Path2Models BMID000000142577: Purine metabolism
Organism: Listeria monocytogenes SLCC2540
75 reactions and 56 genes.
The model assigns no subsystems; reactions are grouped by the KEGG pathway of their KEGG reaction, so a group may be only a fragment of its pathway. Arrows are two-way because the pipeline did not curate directions.

- pyruvate + ATP <-> H(+) + ADP + phosphoenolpyruvate in the intracellular. ATP:pyruvate 2-O-phosphotransferase (EC 2.7.1.40), encoded by LMOSLCC2540_1650 or LMOSLCC2540_2010 or LMOSLCC2540_0432.
- H(+) + pyruvate + GTP <-> H(+) + GDP(2-) + phosphoenolpyruvate in the intracellular. GTP:pyruvate 2-O-phosphotransferase (EC 2.7.1.40), encoded by LMOSLCC2540_1650 or LMOSLCC2540_2010.
- thioredoxin + GDP(2-) <-> thioredoxin disulfide + H2O + dGDP in the intracellular. 2'-Deoxyguanosine 5'-diphosphate:oxidized-thioredoxin 2'-oxidoreductase (EC 1.17.4.1), encoded by LMOSLCC2540_2252 or LMOSLCC2540_2253.
- dGDP + ADP <-> ATP + dGMP(2-) in the intracellular. ATP:dGMP phosphotransferase (EC 2.7.4.12, 2.7.4.8), encoded by LMOSLCC2540_1909.
- H2O + dGMP(2-) <-> 2'-deoxyguanosine + phosphate in the intracellular. 2'-Deoxyguanosine 5'-monophosphate phosphohydrolase (EC 3.1.3.2, 3.1.3.31, 3.1.3.5, 3.1.3.6, 3.6.1.11), encoded by LMOSLCC2540_0138 or LMOSLCC2540_0319.
- guanine + 2-deoxy-alpha-D-ribose 1-phosphate(2-) <-> 2'-deoxyguanosine + phosphate in the intracellular. Deoxyguanosine:orthophosphate ribosyltransferase (EC 2.4.2.1, 2.4.2.4), encoded by LMOSLCC2540_1938 or LMOSLCC2540_2034.
- H2O + dGTP(3-) <-> H(+) + triphosphate(4-) + 2'-deoxyguanosine in the intracellular. dGTP triphosphohydrolase (EC 3.1.5.1), encoded by LMOSLCC2540_2697.
- H(+) + dGMP(2-) + ADP <-> ATP + 2'-deoxyguanosine in the intracellular. ATP:deoxyguanosine 5'-phosphotransferase (EC 2.7.1.113, 2.7.1.74), encoded by LMOSLCC2540_0138 or LMOSLCC2540_0319.
- H2O + dGTP(3-) <-> H(+) + diphosphate(3-) + dGMP(2-) in the intracellular. 2'-Deoxyguanosine 5'-triphosphate diphosphohydrolase (EC 3.5.4.25, 3.6.1.-, 3.6.1.19, 3.6.1.23, 3.6.1.55, 3.6.1.56), encoded by LMOSLCC2540_1220.
- H2O + L-glutamine zwitterion + 5-phosphoribosyl diphosphate <-> diphosphate(3-) + 5-phosphonato-D-ribosylaminium(1-) + L-glutamate in the intracellular. 5-phosphoribosylamine:diphosphate phospho-alpha-D-ribosyltransferase (glutamate-amidating) (EC 2.4.2.14), encoded by LMOSLCC2540_1848.
- H2O + 5'-xanthylate(2-) + ATP + L-glutamine zwitterion <-> 2 H(+) + diphosphate(3-) + GMP(3-) + AMP + L-glutamate in the intracellular. Xanthosine-5'-phosphate:L-glutamine amido-ligase (AMP-forming) (EC 6.3.4.1, 6.3.5.2), encoded by LMOSLCC2540_1093.
- H2O + ATP + L-glutamine zwitterion + N(2)-formyl-N(1)-(5-phospho-D-ribosyl)glycinamide(2-) <-> H(+) + 2-(Formamido)-N1-(5-prime-phosphoribosyl)acetamidine + ADP + L-glutamate + phosphate in the intracellular. 5'-Phosphoribosylformylglycinamide:L-glutamine amido-ligase (ADP-forming) (EC 6.3.5.3), encoded by LMOSLCC2540_1849 or LMOSLCC2540_1850 or LMOSLCC2540_1851.
- H(+) + ATP + 2-(Formamido)-N1-(5-prime-phosphoribosyl)acetamidine <-> H(+) + 5-amino-1-(5-phosphonato-D-ribosyl)imidazol-3-ium + ADP + phosphate in the intracellular. 2-(Formamido)-N1-(5-phosphoribosyl)acetamidine cyclo-ligase (ADP-forming) (EC 6.3.3.1), encoded by LMOSLCC2540_1847.
- 2 H(+) + 5-carboxylatoamino-1-(5-O-phosphonato-D-ribosyl)imidazole(3-) + ADP + phosphate <-> ATP + 5-amino-1-(5-phosphonato-D-ribosyl)imidazol-3-ium + bicarbonate in the intracellular. 5-amino-1-(5-phospho-D-ribosyl)imidazole:carbon-dioxide ligase (ADP-forming) (EC 6.3.4.18), encoded by LMOSLCC2540_1854.
- 2 H(+) + diphosphate(3-) + GMP(3-) + AMP <-> NH4(+) + 5'-xanthylate(2-) + ATP in the intracellular. Xanthosine-5'-phosphate:ammonia ligase (AMP-forming) (EC 6.3.4.1, 6.3.5.2), encoded by LMOSLCC2540_1093.
- 2 H(+) + H2O + allantoate <-> CO(2) + NH4(+) + (S)-2-ureidoglycine in the intracellular. allantoate amidinohydrolase (decarboxylating) (EC 3.5.3.9), encoded by LMOSLCC2540_0542.
- 2 H(+) + carbamoyl phosphate(2-) + ADP <-> CO(2) + NH4(+) + ATP in the intracellular. ATP:carbamate phosphotransferase (EC 2.7.2.2), encoded by LMOSLCC2540_0045.
- H(+) + adenine + H2O <-> NH4(+) + hypoxanthine in the intracellular. Adenine aminohydrolase (EC 3.5.4.2), encoded by LMOSLCC2540_1822.
- hypoxanthine + 2-deoxy-alpha-D-ribose 1-phosphate(2-) <-> phosphate + 2'-deoxyinosine in the intracellular. Deoxyinosine:orthophosphate ribosyltransferase (EC 2.4.2.1, 2.4.2.4), encoded by LMOSLCC2540_1938 or LMOSLCC2540_2034.
- hypoxanthine + alpha-D-ribose 1-phosphate(2-) <-> inosine + phosphate in the intracellular. inosine:phosphate alpha-D-ribosyltransferase (EC 2.4.2.1, 2.4.2.15, 2.4.2.44), encoded by LMOSLCC2540_1938 or LMOSLCC2540_2034.
- inosine + phosphate <-> IMP(2-) + H2O in the intracellular. Inosine 5'-monophosphate phosphohydrolase (EC 3.1.3.1, 3.1.3.31, 3.1.3.5), encoded by LMOSLCC2540_0138 or LMOSLCC2540_0319.
- H(+) + IMP(2-) + L-aspartate(1-) + GTP <-> 2 H(+) + GDP(2-) + N(6)-(1,2-dicarboxylatoethyl)-AMP(4-) + phosphate in the intracellular. IMP:L-aspartate ligase (GDP-forming) (EC 6.3.4.4), encoded by LMOSLCC2540_0062.
- AMP + fumarate(2-) <-> N(6)-(1,2-dicarboxylatoethyl)-AMP(4-) in the intracellular. N6-(1,2-dicarboxyethyl)AMP AMP-lyase (fumarate-forming) (EC 4.3.2.2), encoded by LMOSLCC2540_1853.
- H(+) + GMP(3-) + ATP <-> GDP(2-) + ADP in the intracellular. ATP:GMP phosphotransferase (EC 2.7.4.8), encoded by LMOSLCC2540_1909.
- A 3'-phosphopolynucleotide + phosphate <-> GDP(2-) + A 3'-phosphopolynucleotide in the intracellular. polyribonucleotide:phosphate guanylyltransferase (EC 2.7.7.8), encoded by LMOSLCC2540_1381.
- A 3'-phosphopolynucleotide + phosphate <-> A 3'-phosphopolynucleotide + ADP in the intracellular. polyribonucleotide:phosphate adenylyltransferase (EC 2.7.7.8), encoded by LMOSLCC2540_1381.
- ATP + A 3'-phosphopolynucleotide <-> diphosphate(3-) + A 3'-phosphopolynucleotide in the intracellular. ATP:polynucleotide adenylyltransferase (EC 2.7.7.19, 2.7.7.48, 2.7.7.6), encoded by LMOSLCC2540_0266 or LMOSLCC2540_0267 or LMOSLCC2540_1908 or LMOSLCC2540_2594 or LMOSLCC2540_2647.
- A 3'-phosphopolynucleotide + GTP <-> diphosphate(3-) + A 3'-phosphopolynucleotide in the intracellular. GTP:RNA guanylyltransferase (DNA-directed) (EC 2.7.7.48, 2.7.7.6), encoded by LMOSLCC2540_0266 or LMOSLCC2540_0267 or LMOSLCC2540_1908 or LMOSLCC2540_2594 or LMOSLCC2540_2647.
- diphosphate(3-) + DNA <-> dATP + DNA in the intracellular. Deoxyadenosine 5'-triphosphate:DNA deoxynucleotidyltransferase (DNA-directed) (EC 2.7.7.7), encoded by LMOSLCC2540_0002 or LMOSLCC2540_0168 or LMOSLCC2540_1370 or LMOSLCC2540_1560 or LMOSLCC2540_1645 or LMOSLCC2540_1654 or LMOSLCC2540_2756.
- thioredoxin + ATP <-> thioredoxin disulfide + H2O + dATP in the intracellular. 2'-Deoxyadenosine 5'-triphosphate:oxydized-thioredoxin 2'-oxidoreductase (EC 1.17.4.2), encoded by LMOSLCC2540_0292.
- ATP + dADP <-> dATP + ADP in the intracellular. ATP:dADP phosphotransferase (EC 2.7.4.6), encoded by LMOSLCC2540_2010 or LMOSLCC2540_1650.
- pyruvate + dATP <-> H(+) + dADP + phosphoenolpyruvate in the intracellular. dATP:pyruvate 2-O-phosphotransferase (EC 2.7.1.40), encoded by LMOSLCC2540_1650 or LMOSLCC2540_2010.
- thioredoxin + ADP <-> thioredoxin disulfide + H2O + dADP in the intracellular. 2'-Deoxyadenosine 5'-diphosphate:oxidized-thioredoxin 2'-oxidoreductase (EC 1.17.4.1), encoded by LMOSLCC2540_2252 or LMOSLCC2540_2253.
- dADP + ADP <-> ATP + dAMP in the intracellular. ATP:dAMP phosphotransferase (EC 2.7.4.11, 2.7.4.3), encoded by LMOSLCC2540_2652.
- H2O + dAMP <-> 2'-deoxyadenosine + phosphate in the intracellular. 2'-Deoxyadenosine 5'-monophosphate phosphohydrolase (EC 3.1.3.5), encoded by LMOSLCC2540_0138 or LMOSLCC2540_0319.
- adenine + 2-deoxy-alpha-D-ribose 1-phosphate(2-) <-> 2'-deoxyadenosine + phosphate in the intracellular. Deoxyadenosine:orthophosphate ribosyltransferase (EC 2.4.2.1, 2.4.2.4), encoded by LMOSLCC2540_1938 or LMOSLCC2540_2034.
- H(+) + dAMP + ADP <-> ATP + 2'-deoxyadenosine in the intracellular. ATP:deoxyadenosine 5'-phosphotransferase (EC 2.7.1.74, 2.7.1.76), encoded by LMOSLCC2540_0138 or LMOSLCC2540_0319.
- thioredoxin + GTP <-> thioredoxin disulfide + H2O + dGTP(3-) in the intracellular. 2'-Deoxyguanosine 5'-triphosphate:oxydized-thioredoxin 2'-oxidoreductase (EC 1.17.4.2), encoded by LMOSLCC2540_0292.
- H(+) + ATP + dGDP <-> dGTP(3-) + ADP in the intracellular. ATP:dGDP phosphotransferase (EC 2.7.4.6), encoded by LMOSLCC2540_2010 or LMOSLCC2540_1650.
- diphosphate(3-) + DNA <-> dGTP(3-) + DNA in the intracellular. Deoxyguanosine 5'-triphosphate:DNA deoxynucleotidyltransferase (DNA-directed) (EC 2.7.7.7), encoded by LMOSLCC2540_0002 or LMOSLCC2540_0168 or LMOSLCC2540_1370 or LMOSLCC2540_1560 or LMOSLCC2540_1645 or LMOSLCC2540_1654 or LMOSLCC2540_2756.
- pyruvate + dGTP(3-) <-> H(+) + dGDP + phosphoenolpyruvate in the intracellular. dGTP:pyruvate 2-O-phosphotransferase (EC 2.7.1.40), encoded by LMOSLCC2540_1650 or LMOSLCC2540_2010.
- adenine + 5-phosphoribosyl diphosphate <-> diphosphate(3-) + AMP in the intracellular. AMP:diphosphate phospho-D-ribosyltransferase (EC 2.4.2.7, 2.4.2.8), encoded by LMOSLCC2540_1603.
- H2O + ITP(3-) <-> H(+) + diphosphate(3-) + IMP(2-) in the intracellular. Inosine 5'-triphosphate pyrophosphohydrolase (EC 3.6.1.-, 3.6.1.19, 3.6.1.8), encoded by LMOSLCC2540_1220.
- H(+) + NADH(2-) + 5'-xanthylate(2-) <-> IMP(2-) + H2O + NAD(+) in the intracellular. IMP:NAD+ oxidoreductase (EC 1.1.1.205), encoded by LMOSLCC2540_0140 or LMOSLCC2540_2811.
- IMP(2-) + H2O <-> 5-formamido-1-(5-phospho-D-ribosyl)imidazole-4-carboxamide(2-) in the intracellular. IMP 1,2-hydrolase (decyclizing) (EC 2.1.2.3, 3.5.4.10), encoded by LMOSLCC2540_1845.
- 10-formyltetrahydrofolate(2-) + 5-amino-1-(5-phospho-D-ribosyl)imidazole-4-carboxamide(2-) <-> 5-formamido-1-(5-phospho-D-ribosyl)imidazole-4-carboxamide(2-) + (6S)-5,6,7,8-tetrahydrofolate in the intracellular. 10-Formyltetrahydrofolate:5'-phosphoribosyl-5-amino-4-imidazolecarboxamide formyltransferase (EC 2.1.2.3), encoded by LMOSLCC2540_1845 or LMOSLCC2540_1846 or LMOSLCC2540_1958.
- ATP + 5-amino-1-(5-phospho-D-ribosyl)imidazole-4-carboxamide(2-) + formate <-> 5-formamido-1-(5-phospho-D-ribosyl)imidazole-4-carboxamide(2-) + ADP + phosphate in the intracellular. 5-formaminoimidazole-4-carboxamide-1-beta-D-ribofuranosyl 5'-monophosphate synthetase (EC 6.3.4.-), encoded by LMOSLCC2540_1845.
- H(+) + N(2)-formyl-N(1)-(5-phospho-D-ribosyl)glycinamide(2-) + (6S)-5,6,7,8-tetrahydrofolate <-> 10-formyltetrahydrofolate(2-) + N(1)-(5-phospho-D-ribosyl)glycinamide(1-) in the intracellular. 10-Formyltetrahydrofolate:5'-phosphoribosylglycinamide formyltransferase (EC 2.1.2.2), encoded by LMOSLCC2540_1846 or LMOSLCC2540_1845 or LMOSLCC2540_1958.
- H(+) + N(1)-(5-phospho-D-ribosyl)glycinamide(1-) + ADP + phosphate <-> glycine + ATP + 5-phosphonato-D-ribosylaminium(1-) in the intracellular. 5-Phospho-D-ribosylamine:glycine ligase (ADP-forming) (EC 6.3.4.13), encoded by LMOSLCC2540_1844.
- H2O + GTP <-> H(+) + diphosphate(3-) + GMP(3-) in the intracellular. GTP diphosphohydrolase (diphosphate-forming) (EC 3.5.4.25, 3.6.1.19, 3.6.1.55, 3.6.1.8, 3.6.1.9), encoded by LMOSLCC2540_1220.
- guanosine + phosphate <-> GMP(3-) + H2O in the intracellular. Guanosine 5'-monophosphate phosphohydrolase (EC 3.1.3.1, 3.1.3.2, 3.1.3.25, 3.1.3.31, 3.1.3.5, 3.1.3.6, 3.6.1.11), encoded by LMOSLCC2540_0138 or LMOSLCC2540_0319.
- guanine + 5-phosphoribosyl diphosphate <-> diphosphate(3-) + GMP(3-) in the intracellular. GMP:diphosphate 5-phospho-alpha-D-ribosyltransferase (EC 2.4.2.22, 2.4.2.7, 2.4.2.8), encoded by LMOSLCC2540_1966 or LMOSLCC2540_1603.
- H(+) + diphosphate(3-) + 5'-xanthylate(2-) <-> XTP(3-) + H2O in the intracellular. XTP pyrophosphohydrolase (EC 3.6.1.-, 3.6.1.19), encoded by LMOSLCC2540_1220.
- 9H-xanthine + 5-phosphoribosyl diphosphate <-> diphosphate(3-) + 5'-xanthylate(2-) in the intracellular. XMP:pyrophosphate phosphoribosyltransferase (EC 2.4.2.22, 2.4.2.8), encoded by LMOSLCC2540_1966.
- dITP + H2O <-> H(+) + diphosphate(3-) + dIMP in the intracellular. 2'-Deoxyinosine-5'-triphosphate pyrophosphohydrolase (EC 3.6.1.-, 3.6.1.19), encoded by LMOSLCC2540_1220.
- 5-phosphoribosyl diphosphate + 5-amino-4-imidazolecarboxyamide <-> diphosphate(3-) + 5-amino-1-(5-phospho-D-ribosyl)imidazole-4-carboxamide(2-) in the intracellular. 1-(5'-Phosphoribosyl)-5-amino-4-imidazolecarboxamide:pyrophosphate phosphoribosyltransferase (EC 2.4.2.7), encoded by LMOSLCC2540_1603.
- (2S)-2-[5-amino-1-(5-O-phosphonato-beta-D-ribosyl)imidazole-4-carboxamido]succinate <-> 5-amino-1-(5-phospho-D-ribosyl)imidazole-4-carboxamide(2-) + fumarate(2-) in the intracellular. 1-(5'-Phosphoribosyl)-5-amino-4-(N-succinocarboxamide)-imidazole AMP-lyase (EC 4.3.2.2), encoded by LMOSLCC2540_1853.
- H2O + 5'-xanthylate(2-) <-> xanthosine + phosphate in the intracellular. Xanthosine 5'-phosphate phosphohydrolase (EC 3.1.3.5), encoded by LMOSLCC2540_0138 or LMOSLCC2540_0319.
- 9H-xanthine + alpha-D-ribose 1-phosphate(2-) <-> xanthosine + phosphate in the intracellular. Xanthosine:orthophosphate ribosyltransferase (EC 2.4.2.-, 2.4.2.1), encoded by LMOSLCC2540_1938 or LMOSLCC2540_2034.
- H(+) + GTP + ADP <-> ATP + GDP(2-) in the intracellular. ATP:GDP phosphotransferase (EC 2.7.4.6, 2.7.4.8), encoded by LMOSLCC2540_2010 or LMOSLCC2540_1650.
- H(+) + AMP + 5-phosphoribosyl diphosphate <-> ATP + D-ribose 5-phosphate in the intracellular. ATP:D-ribose-5-phosphate diphosphotransferase (EC 2.7.6.1), encoded by LMOSLCC2540_0202 or LMOSLCC2540_0515.
- alpha-D-ribose 1-phosphate(2-) <-> D-ribose 5-phosphate in the intracellular. D-Ribose 1,5-phosphomutase (EC 5.4.2.2, 5.4.2.7), encoded by LMOSLCC2540_2035 or LMOSLCC2540_2508.
- H2O + ADP-D-ribose <-> 2 H(+) + AMP + D-ribose 5-phosphate in the intracellular. ADP-ribose ribophosphohydrolase (EC 3.6.1.-, 3.6.1.13, 3.6.1.21, 3.6.1.53), encoded by LMOSLCC2540_2046.
- H(+) + (2S)-2-[5-amino-1-(5-O-phosphonato-beta-D-ribosyl)imidazole-4-carboxamido]succinate + ADP + phosphate <-> ATP + L-aspartate(1-) + 5-amino-1-(5-phosphonato-D-ribosyl)imidazole-4-carboxylate in the intracellular. 1-(5-Phosphoribosyl)-5-amino-4-carboxyimidazole:L-aspartate ligase (ADP-forming) (EC 6.3.2.6), encoded by LMOSLCC2540_1852.
- 5-amino-1-(5-phosphonato-D-ribosyl)imidazole-4-carboxylate <-> 5-carboxylatoamino-1-(5-O-phosphonato-D-ribosyl)imidazole(3-) in the intracellular. 5-carboxyamino-1-(5-phospho-D-ribosyl)imidazole carboxymutase (EC 5.4.99.18), encoded by LMOSLCC2540_1855.
- ATP + ADP <-> ATP + ADP in the intracellular. ATP:ADP phosphatransferase (EC 2.4.2.12, 2.7.4.6, 3.6.4.10), encoded by LMOSLCC2540_2010 or LMOSLCC2540_1650.
- AMP + ATP <-> 2 ADP in the intracellular. ATP:AMP phosphotransferase (EC 2.7.4.3), encoded by LMOSLCC2540_2652.
- H(+) + ATP + IDP <-> ITP(3-) + ADP in the intracellular. ATP:IDP phosphotransferase (EC 2.7.4.6), encoded by LMOSLCC2540_2010.
- H(+) + AMP + guanosine 3'-diphosphate 5'-triphosphate <-> ATP + GTP in the intracellular. ATP:GTP 3'-diphosphotransferase (EC 2.7.6.5), encoded by LMOSLCC2540_0966 or LMOSLCC2540_1602.
- dIDP + ATP <-> dITP + ADP in the intracellular. ATP:dIDP phosphotransferase (EC 2.7.4.6), encoded by LMOSLCC2540_2010.
- H(+) + AMP + ADP <-> adenosine + ATP in the intracellular. ATP:adenosine 5'-phosphotransferase (EC 2.7.1.20, 2.7.1.74), encoded by LMOSLCC2540_0138 or LMOSLCC2540_0319.
- adenosine + phosphate <-> AMP + H2O in the intracellular. Adenosine 5'-monophosphate phosphohydrolase (EC 3.1.3.1, 3.1.3.2, 3.1.3.31, 3.1.3.5, 3.1.3.6, 3.6.1.11, 3.6.1.5, 3.6.1.9), encoded by LMOSLCC2540_0138 or LMOSLCC2540_0319.
- adenosine + phosphate <-> adenine + alpha-D-ribose 1-phosphate(2-) in the intracellular. Adenosine:phosphate alpha-D-ribosyltransferase (EC 2.4.2.1, 2.4.2.28), encoded by LMOSLCC2540_1938 or LMOSLCC2540_2034.
- H2O + adenosine <-> adenine + beta-D-ribose in the intracellular. Adenosine ribohydrolase (EC 3.2.2.1, 3.2.2.7, 3.2.2.8), encoded by LMOSLCC2540_1938 or LMOSLCC2540_2034.
- guanine + alpha-D-ribose 1-phosphate(2-) <-> guanosine + phosphate in the intracellular. guanosine:phosphate alpha-D-ribosyltransferase (EC 2.4.2.1, 2.4.2.15), encoded by LMOSLCC2540_1938 or LMOSLCC2540_2034.